One subsystem of EcuniculiGBM1 (maureencarey/paradigm), a genome-scale metabolic model of an organism or community that the file does not name: 3 reactions and 1 gene.
The model file names no subsystems; reactions are grouped by the subsystem or pathway that their identifiers have in BiGG, VMH, KEGG or MetaCyc, so a group may be only a fragment of its pathway.

1. Glycerol-3-phosphate dehydrogenase (FAD), EC 1.1.99.5, 1.1.5.3
   FAD + Glycerol 3-phosphate => Dihydroxyacetone phosphate + FADH2  (cytosol)
   Genes: ECU10_0870-t26_1-p1

2. Ribulose-bisphosphate carboxylase, EC 4.1.1.39
   CO2 + H2O + D-Ribulose 1,5-bisphosphate => 2 3-Phospho-D-glycerate + 2 H+  (cytosol)

3. Pyruvate,phosphate dikinase., EC 2.7.9.1
   ATP + Phosphate + Pyruvate => AMP + H+ + Phosphoenolpyruvate + Diphosphate  (cytosol)

Subsystem: Central Metabolism